Pathway: Tryptophan metabolism - Gluconobacter oxydans DSM 3504
KEGG pathway goy00380
Organism: Gluconobacter oxydans DSM 3504 (Prokaryotes > Bacteria > Alphaproteobacteria > Gluconobacter)
Projected from a reference pathway through KEGG orthologs, so not all of it need apply to this organism.
Class: Metabolism > Amino acid metabolism

Reactions:
- 5-Hydroxy-L-tryptophan => Serotonin. 5-Hydroxy-L-tryptophan <=> Serotonin + CO2 (R02701, EC 4.1.1.28). Catalysed by aromatic-L-amino-acid/L-tryptophan decarboxylase: GLS_c00550.
- L-Tryptophan => Tryptamine. L-Tryptophan <=> Tryptamine + CO2 (R00685, EC 4.1.1.105, 4.1.1.28). Catalysed by aromatic-L-amino-acid/L-tryptophan decarboxylase: GLS_c00550.
- 3-Hydroxyanthranilate => Cinnavalininate. 2 3-Hydroxyanthranilate + 4 Oxygen <=> Cinnavalininate + 2 Superoxide + 2 Hydrogen peroxide + 2 H+ (R02670, EC 1.11.1.6). Catalysed by catalase: katE (GLS_c12070).
- 3-Indoleacetonitrile => Indole-3-acetate. 3-Indoleacetonitrile + 2 H2O <=> Indole-3-acetate + Ammonia (R03093, EC 3.5.5.1). Catalysed by nitrilase: GLS_c12310.
- 2-Oxoadipate => Glutaryl-CoA. 2-Oxoadipate + CoA + NAD+ <=> Glutaryl-CoA + CO2 + NADH + H+ (R01933, EC 1.2.1.-). Catalysed by dihydrolipoyl dehydrogenase: lpd (GLS_c24360); 2-oxoglutarate dehydrogenase E2 component (dihydrolipoamide succinyltransferase): sucB (GLS_c11420).
- 5-Hydroxykynurenine => 5-Hydroxykynurenamine. 5-Hydroxykynurenamine + CO2 <=> 5-Hydroxykynurenine (R04909, EC 4.1.1.28). Catalysed by aromatic-L-amino-acid/L-tryptophan decarboxylase: GLS_c00550.
